Energy Production and Conversion in an organism or community that the file does not name
Subsystem of SRR9220190.asm1 (Gibbons-Lab/2021_microbiome_course_data), a genome-scale metabolic model of an organism or community that the file does not name. It holds 5 reactions and 6 genes.
The model file names no subsystems; reactions are grouped by the subsystem or pathway that their identifiers have in BiGG, VMH, KEGG or MetaCyc, so a group may be only a fragment of its pathway.

1. Salicin 6-phosphate glucohydrolase
   H2O + Salicin 6-phosphate <-> 2-(Hydroxymethyl)phenol + Beta D glucose 6 phosphate  (cytosol)
   Genes: k141_52_15

2. Acetolactate synthase, EC 2.2.1.6
   H+ + Pyruvate + Thiamine diphosphate -> CO2 + Hydroxy ethyl Thiamin diphosphate  (cytosol)
   Genes: k141_688_55 and k141_688_56

3. Glyceraldehyde-3-phosphate dehydrogenase
   Glyceraldehyde 3-phosphate + NAD+ + Phosphate -> 3-Phospho-D-glyceroyl phosphate + NADH + H+  (cytosol)
   Genes: k141_369_13

4. Phosphofructokinase (s7p)
   ATP + Sedoheptulose 7-phosphate -> ADP + Sedoheptulose 1,7-bisphosphate + H+  (cytosol)
   Genes: k141_51_2

5. Pyruvate:menaquinone oxidoreductase
   H2O + Menaquinone 7 + Pyruvate -> Acetate + CO2 + Menaquinol 7  (cytosol)
   Genes: k141_264_5